Biosynthesis of various other secondary metabolites - Klebsiella pneumoniae subsp. pneumoniae NTUH-K2044 (serotype K1)
KEGG pathway kpu00997
Organism: Klebsiella pneumoniae subsp. pneumoniae NTUH-K2044 (serotype K1) (Prokaryotes > Bacteria > Enterobacteria > Klebsiella)
The steps and any description are KEGG's general ones. This genome's genes are matched to them by orthology.
Class: Metabolism > Biosynthesis of other secondary metabolites

## Reactions
* L-Lysine => N6-Hydroxy-L-lysine. L-Lysine + Oxygen + NADPH + H+ <=> N6-Hydroxy-L-lysine + NADP+ + H2O (R00448, EC 1.14.13.59). Catalysed by lysine N6-hydroxylase: iucD (KP1_p315).
* N6-Hydroxy-L-lysine => N6-Acetyl-N6-hydroxy-L-lysine. Acetyl-CoA + N6-Hydroxy-L-lysine <=> CoA + N6-Acetyl-N6-hydroxy-L-lysine (R03168, EC 2.3.1.102). Catalysed by acetyl CoA:N6-hydroxylysine acetyl transferase: iucB (KP1_p318).
* N6-Acetyl-N6-hydroxy-L-lysine => N2-Citryl-N6-acetyl-N6-hydroxy-L-lysine. Citrate + N6-Acetyl-N6-hydroxy-L-lysine + ATP <=> N2-Citryl-N6-acetyl-N6-hydroxy-L-lysine + AMP + Diphosphate (R10090, EC 6.3.2.38). Catalysed by N2-citryl-N6-acetyl-N6-hydroxylysine synthase: iucA (KP1_p319).
* N2-Citryl-N6-acetyl-N6-hydroxy-L-lysine => Aerobactin. N2-Citryl-N6-acetyl-N6-hydroxy-L-lysine + N6-Acetyl-N6-hydroxy-L-lysine + ATP <=> Aerobactin + AMP + Diphosphate (R10091, EC 6.3.2.39). Catalysed by aerobactin synthase: iucC (KP1_p317).
